One subsystem of Path2Models BMID000000140569, a genome-scale metabolic model of Synechococcus sp. (strain CC9605): 14 reactions and 11 genes.
The model assigns no subsystems; reactions are grouped by the KEGG pathway of their KEGG reaction, so a group may be only a fragment of its pathway. Arrows are two-way because the pipeline did not curate directions.

1. L-Phenylalanine:2-oxoglutarate aminotransferase, EC 2.6.1.1, 2.6.1.24, 2.6.1.42, 2.6.1.5, 2.6.1.57, 2.6.1.58, 2.6.1.60, 2.6.1.7, 2.6.1.9
   2-oxoglutarate + L-phenylalanine <=> keto-phenylpyruvate + L-glutamate  (intracellular)
   Genes: Syncc9605_2450 or Syncc9605_1295 or MetaCyc_GJ7R_1332_MONOMER

2. L-phenylalanine:NAD+ oxidoreductase (deaminating), EC 1.4.1.20, 1.4.1.9
   H2O + NAD(+) + L-phenylalanine <=> H(+) + NADH(2-) + NH4(+) + keto-phenylpyruvate  (intracellular)
   Genes: Syncc9605_1295 or Syncc9605_2450

3. acetaldehyde:NAD+ oxidoreductase (CoA-acetylating), EC 1.2.1.10
   H(+) + NADH(2-) + acetyl-CoA(4-) <=> CoA + acetaldehyde + NAD(+)  (intracellular)
   Genes: MetaCyc_GJ7R_519_MONOMER

4. (S)-3-hydroxyacyl-CoA:NAD+ oxidoreductase, EC 1.1.1.157, 1.1.1.35
   H(+) + NADH(2-) + 3-oxoadipyl-CoA(5-) <=> 3-hydroxyadipyl-CoA + NAD(+)  (intracellular)

5. Phenethylamine:oxygen oxidoreductase (deaminating), EC 1.4.3.21, 1.4.3.22, 1.4.3.4, 1.4.3.6
   H2O + dioxygen + phenylethylamine <=> NH4(+) + hydrogen peroxide + phenylacetaldehyde  (intracellular)
   Genes: Syncc9605_0745 or Syncc9605_1906 or MetaCyc_GJ7R_773_MONOMER or MetaCyc_GJ7R_1949_MONOMER

6. L-Phenylalanine:oxygen oxidoreductase (deaminating), EC 1.4.3.2
   H2O + dioxygen + L-phenylalanine <=> NH4(+) + keto-phenylpyruvate + hydrogen peroxide  (intracellular)
   Genes: Syncc9605_1295 or Syncc9605_2450

7. L-phenylalanine:pyruvate aminotransferase, EC 2.6.1.58
   pyruvate + L-phenylalanine <=> keto-phenylpyruvate + L-alanine zwitterion  (intracellular)
   Genes: Syncc9605_1295 or Syncc9605_2450

8. 2-oxepin-2(3H)-ylideneacetyl-CoA hydrolyase, EC 3.7.1.16
   H2O + oxepin-CoA <=> 3-oxo-5,6-dehydrosuberyl-CoA semialdehyde  (intracellular)

9. 3-oxo-5,6-dehydrosuberyl-CoA semialdehyde:NADP+ oxidoreductase, EC 1.17.1.7
   H2O + 3-oxo-5,6-dehydrosuberyl-CoA semialdehyde + NADP(+) <=> 2 H(+) + 3-oxo-5,6-dehydrosuberyl-CoA + NADPH  (intracellular)

10. 2-(1,2-epoxy-1,2-dihydrophenyl)acetyl-CoA isomerase, EC 5.3.3.18
   oxepin-CoA <=> 2-(1,2-epoxy-1,2-dihydrophenyl)acetyl-CoA  (intracellular)
   Genes: MetaCyc_GJ7R_1158_MONOMER

11. phenylacetyl-CoA:oxygen oxidoreductase (1,2-epoxidizing), EC 1.14.13.149
   H2O + 2-(1,2-epoxy-1,2-dihydrophenyl)acetyl-CoA + NADP(+) <=> H(+) + dioxygen + phenylacetyl-CoA(4-) + NADPH  (intracellular)

12. L-Phenylalanine:oxygen 2-oxidoreductase (decarboxylating), EC 1.11.1.21, 1.11.1.7
   dioxygen + L-phenylalanine <=> CO(2) + 2-phenylacetamide  (intracellular)
   Genes: Syncc9605_0181

13. Phenylacetate:CoA ligase, EC 6.2.1.-, 6.2.1.30
   diphosphate(3-) + AMP + phenylacetyl-CoA(4-) <=> CoA + ATP + phenylacetate  (intracellular)

14. N-Benzoylglycine amidohydrolase, EC 3.5.1.32
   benzoate + glycine <=> N-benzoylglycine + H2O  (intracellular)
   Genes: MetaCyc_GJ7R_122_MONOMER

Genes: Syncc9605_0745, Syncc9605_1906, MetaCyc_GJ7R_773_MONOMER, MetaCyc_GJ7R_1949_MONOMER, Syncc9605_2450, Syncc9605_1295, MetaCyc_GJ7R_1332_MONOMER, Syncc9605_0181, MetaCyc_GJ7R_519_MONOMER, MetaCyc_GJ7R_1158_MONOMER, MetaCyc_GJ7R_122_MONOMER

Subsystem: Phenylalanine metabolism